A KEGG organism pathway
Organism: Aliiglaciecola sp. LCG003 (Prokaryotes > Bacteria > other Gammaproteobacteria > Aliiglaciecola) (part 1 of 7)
Derived from the reference map by orthology, which does not show that the pathway is active here.

Reaction sequence 1:
(1) Acetyl-[acyl-carrier protein] + Malonyl-[acyl-carrier protein] <=> Acetoacetyl-[acp]. Acetyl-[acyl-carrier protein] + Malonyl-[acyl-carrier protein] <=> Acetoacetyl-[acp] + CO2 + Acyl-carrier protein (R04355, EC 2.3.1.179, 2.3.1.41). Catalysed by 3-oxoacyl-[acyl-carrier-protein] synthase I: fabB (QR722_13225); 3-oxoacyl-[acyl-carrier-protein] synthase II: fabF (QR722_10215).
(2) Acetoacetyl-[acp] <=> (3R)-3-Hydroxybutanoyl-[acyl-carrier protein]. (3R)-3-Hydroxybutanoyl-[acyl-carrier protein] + NADP+ <=> Acetoacetyl-[acp] + NADPH + H+ (R04533, EC 1.1.1.100). Catalysed by 3-oxoacyl-[acyl-carrier protein] reductase: QR722_05920, QR722_06000, QR722_06035, QR722_08125, fabG (QR722_10225).
(3) (3R)-3-Hydroxybutanoyl-[acyl-carrier protein] <=> But-2-enoyl-[acyl-carrier protein]. (3R)-3-Hydroxybutanoyl-[acyl-carrier protein] <=> But-2-enoyl-[acyl-carrier protein] + H2O (R04428, EC 4.2.1.59). Catalysed by 3-hydroxyacyl-[acyl-carrier protein] dehydratase / trans-2-decenoyl-[acyl-carrier protein] isomerase: fabA (QR722_09695); 3-hydroxyacyl-[acyl-carrier-protein] dehydratase: fabZ (QR722_14440).
(4) But-2-enoyl-[acyl-carrier protein] <=> Butyryl-[acp]. Butyryl-[acp] + NAD+ <=> But-2-enoyl-[acyl-carrier protein] + NADH + H+ (R04429, EC 1.3.1.9). Catalysed by enoyl-[acyl-carrier protein] reductase / trans-2-enoyl-CoA reductase (NAD+): QR722_16965.
(5) Butyryl-[acp] + Malonyl-[acyl-carrier protein] <=> 3-Oxohexanoyl-[acp]. Butyryl-[acp] + Malonyl-[acyl-carrier protein] <=> 3-Oxohexanoyl-[acp] + CO2 + Acyl-carrier protein (R04952, EC 2.3.1.179, 2.3.1.41). Catalysed by 3-oxoacyl-[acyl-carrier-protein] synthase I: fabB; 3-oxoacyl-[acyl-carrier-protein] synthase II: fabF.
(6) 3-Oxohexanoyl-[acp] <=> (3R)-3-Hydroxyhexanoyl-[acyl-carrier protein]. (3R)-3-Hydroxyhexanoyl-[acyl-carrier protein] + NADP+ <=> 3-Oxohexanoyl-[acp] + NADPH + H+ (R04953, EC 1.1.1.100). Catalysed by 3-oxoacyl-[acyl-carrier protein] reductase: QR722_05920, QR722_06000, QR722_06035, QR722_08125, fabG.
(7) (3R)-3-Hydroxyhexanoyl-[acyl-carrier protein] <=> trans-Hex-2-enoyl-[acp]. (3R)-3-Hydroxyhexanoyl-[acyl-carrier protein] <=> trans-Hex-2-enoyl-[acp] + H2O (R04954, EC 4.2.1.59). Catalysed by 3-hydroxyacyl-[acyl-carrier protein] dehydratase / trans-2-decenoyl-[acyl-carrier protein] isomerase: fabA; 3-hydroxyacyl-[acyl-carrier-protein] dehydratase: fabZ.
(8) trans-Hex-2-enoyl-[acp] <=> Hexanoyl-[acp]. Hexanoyl-[acp] + NAD+ <=> trans-Hex-2-enoyl-[acp] + NADH + H+ (R04955, EC 1.3.1.9). Catalysed by enoyl-[acyl-carrier protein] reductase / trans-2-enoyl-CoA reductase (NAD+): QR722_16965.
(9) Hexanoyl-[acp] + Malonyl-[acyl-carrier protein] <=> 3-Oxooctanoyl-[acp]. Hexanoyl-[acp] + Malonyl-[acyl-carrier protein] <=> 3-Oxooctanoyl-[acp] + CO2 + Acyl-carrier protein (R04957, EC 2.3.1.179, 2.3.1.41). Catalysed by 3-oxoacyl-[acyl-carrier-protein] synthase I: fabB; 3-oxoacyl-[acyl-carrier-protein] synthase II: fabF.
(10) 3-Oxooctanoyl-[acp] <=> (3R)-3-Hydroxyoctanoyl-[acyl-carrier protein]. (3R)-3-Hydroxyoctanoyl-[acyl-carrier protein] + NADP+ <=> 3-Oxooctanoyl-[acp] + NADPH + H+ (R04536, EC 1.1.1.100). Catalysed by 3-oxoacyl-[acyl-carrier protein] reductase: QR722_05920, QR722_06000, QR722_06035, QR722_08125, fabG.
(11) (3R)-3-Hydroxyoctanoyl-[acyl-carrier protein] <=> trans-Oct-2-enoyl-[acp]. (3R)-3-Hydroxyoctanoyl-[acyl-carrier protein] <=> trans-Oct-2-enoyl-[acp] + H2O (R04537, EC 4.2.1.59). Catalysed by 3-hydroxyacyl-[acyl-carrier protein] dehydratase / trans-2-decenoyl-[acyl-carrier protein] isomerase: fabA; 3-hydroxyacyl-[acyl-carrier-protein] dehydratase: fabZ.
(12) trans-Oct-2-enoyl-[acp] <=> Octanoyl-[acp]. Octanoyl-[acp] + NAD+ <=> trans-Oct-2-enoyl-[acp] + NADH + H+ (R04958, EC 1.3.1.9). Catalysed by enoyl-[acyl-carrier protein] reductase / trans-2-enoyl-CoA reductase (NAD+): QR722_16965.
(13) Octanoyl-[acp] + Malonyl-[acyl-carrier protein] <=> 3-Oxodecanoyl-[acp]. Octanoyl-[acp] + Malonyl-[acyl-carrier protein] <=> 3-Oxodecanoyl-[acp] + CO2 + Acyl-carrier protein (R04960, EC 2.3.1.179, 2.3.1.41). Catalysed by 3-oxoacyl-[acyl-carrier-protein] synthase I: fabB; 3-oxoacyl-[acyl-carrier-protein] synthase II: fabF.
(14) 3-Oxodecanoyl-[acp] <=> (3R)-3-Hydroxydecanoyl-[acyl-carrier protein]. (3R)-3-Hydroxydecanoyl-[acyl-carrier protein] + NADP+ <=> 3-Oxodecanoyl-[acp] + NADPH (R04534, EC 1.1.1.100). Catalysed by 3-oxoacyl-[acyl-carrier protein] reductase: QR722_05920, QR722_06000, QR722_06035, QR722_08125, fabG.
(15) (3R)-3-Hydroxydecanoyl-[acyl-carrier protein] <=> trans-Dec-2-enoyl-[acp]. (3R)-3-Hydroxydecanoyl-[acyl-carrier protein] <=> trans-Dec-2-enoyl-[acp] + H2O (R04535, EC 4.2.1.59). Catalysed by 3-hydroxyacyl-[acyl-carrier protein] dehydratase / trans-2-decenoyl-[acyl-carrier protein] isomerase: fabA; 3-hydroxyacyl-[acyl-carrier-protein] dehydratase: fabZ.
(16) trans-Dec-2-enoyl-[acp] <=> Decanoyl-[acp]. Decanoyl-[acp] + NAD+ <=> trans-Dec-2-enoyl-[acp] + NADH + H+ (R04961, EC 1.3.1.9). Catalysed by enoyl-[acyl-carrier protein] reductase / trans-2-enoyl-CoA reductase (NAD+): QR722_16965.
(17) Decanoyl-[acp] + Malonyl-[acyl-carrier protein] <=> 3-Oxododecanoyl-[acp]. Decanoyl-[acp] + Malonyl-[acyl-carrier protein] <=> 3-Oxododecanoyl-[acp] + CO2 + Acyl-carrier protein (R04963, EC 2.3.1.179, 2.3.1.41). Catalysed by 3-oxoacyl-[acyl-carrier-protein] synthase I: fabB; 3-oxoacyl-[acyl-carrier-protein] synthase II: fabF.
(18) 3-Oxododecanoyl-[acp] <=> (3R)-3-Hydroxydodecanoyl-[acyl-carrier protein]. (3R)-3-Hydroxydodecanoyl-[acyl-carrier protein] + NADP+ <=> 3-Oxododecanoyl-[acp] + NADPH + H+ (R04964, EC 1.1.1.100). Catalysed by 3-oxoacyl-[acyl-carrier protein] reductase: QR722_05920, QR722_06000, QR722_06035, QR722_08125, fabG.
(19) (3R)-3-Hydroxydodecanoyl-[acyl-carrier protein] <=> trans-Dodec-2-enoyl-[acp]. (3R)-3-Hydroxydodecanoyl-[acyl-carrier protein] <=> trans-Dodec-2-enoyl-[acp] + H2O (R04965, EC 4.2.1.59). Catalysed by 3-hydroxyacyl-[acyl-carrier protein] dehydratase / trans-2-decenoyl-[acyl-carrier protein] isomerase: fabA; 3-hydroxyacyl-[acyl-carrier-protein] dehydratase: fabZ.
(20) trans-Dodec-2-enoyl-[acp] <=> Dodecanoyl-[acyl-carrier protein]. Dodecanoyl-[acyl-carrier protein] + NAD+ <=> trans-Dodec-2-enoyl-[acp] + NADH + H+ (R04724, EC 1.3.1.9). Catalysed by enoyl-[acyl-carrier protein] reductase / trans-2-enoyl-CoA reductase (NAD+): QR722_16965.
(21) Dodecanoyl-[acyl-carrier protein] + Malonyl-[acyl-carrier protein] <=> 3-Oxotetradecanoyl-[acp]. Dodecanoyl-[acyl-carrier protein] + Malonyl-[acyl-carrier protein] <=> 3-Oxotetradecanoyl-[acp] + CO2 + Acyl-carrier protein (R04726, EC 2.3.1.179, 2.3.1.41). Catalysed by 3-oxoacyl-[acyl-carrier-protein] synthase I: fabB; 3-oxoacyl-[acyl-carrier-protein] synthase II: fabF.
(22) 3-Oxotetradecanoyl-[acp] <=> (3R)-3-Hydroxytetradecanoyl-[acyl-carrier protein]. (3R)-3-Hydroxytetradecanoyl-[acyl-carrier protein] + NADP+ <=> 3-Oxotetradecanoyl-[acp] + NADPH + H+ (R04566, EC 1.1.1.100). Catalysed by 3-oxoacyl-[acyl-carrier protein] reductase: QR722_05920, QR722_06000, QR722_06035, QR722_08125, fabG.
(23) (3R)-3-Hydroxytetradecanoyl-[acyl-carrier protein] <=> trans-Tetradec-2-enoyl-[acp]. (3R)-3-Hydroxytetradecanoyl-[acyl-carrier protein] <=> trans-Tetradec-2-enoyl-[acp] + H2O (R04568, EC 4.2.1.59). Catalysed by 3-hydroxyacyl-[acyl-carrier protein] dehydratase / trans-2-decenoyl-[acyl-carrier protein] isomerase: fabA; 3-hydroxyacyl-[acyl-carrier-protein] dehydratase: fabZ.
(24) trans-Tetradec-2-enoyl-[acp] <=> Tetradecanoyl-[acp]. Tetradecanoyl-[acp] + NAD+ <=> trans-Tetradec-2-enoyl-[acp] + NADH + H+ (R04966, EC 1.3.1.9). Catalysed by enoyl-[acyl-carrier protein] reductase / trans-2-enoyl-CoA reductase (NAD+): QR722_16965.
(25) Tetradecanoyl-[acp] + Malonyl-[acyl-carrier protein] <=> 3-Oxohexadecanoyl-[acp]. Tetradecanoyl-[acp] + Malonyl-[acyl-carrier protein] <=> 3-Oxohexadecanoyl-[acp] + CO2 + Acyl-carrier protein (R04968, EC 2.3.1.179, 2.3.1.41). Catalysed by 3-oxoacyl-[acyl-carrier-protein] synthase I: fabB; 3-oxoacyl-[acyl-carrier-protein] synthase II: fabF.
(26) 3-Oxohexadecanoyl-[acp] <=> (3R)-3-Hydroxypalmitoyl-[acyl-carrier protein]. (3R)-3-Hydroxypalmitoyl-[acyl-carrier protein] + NADP+ <=> 3-Oxohexadecanoyl-[acp] + NADPH + H+ (R04543, EC 1.1.1.100). Catalysed by 3-oxoacyl-[acyl-carrier protein] reductase: QR722_05920, QR722_06000, QR722_06035, QR722_08125, fabG.
(27) (3R)-3-Hydroxypalmitoyl-[acyl-carrier protein] <=> trans-Hexadec-2-enoyl-[acp]. (3R)-3-Hydroxypalmitoyl-[acyl-carrier protein] <=> trans-Hexadec-2-enoyl-[acp] + H2O (R04544, EC 4.2.1.59). Catalysed by 3-hydroxyacyl-[acyl-carrier protein] dehydratase / trans-2-decenoyl-[acyl-carrier protein] isomerase: fabA; 3-hydroxyacyl-[acyl-carrier-protein] dehydratase: fabZ.
(28) trans-Hexadec-2-enoyl-[acp] <=> Hexadecanoyl-[acp]. Hexadecanoyl-[acp] + NAD+ <=> trans-Hexadec-2-enoyl-[acp] + NADH + H+ (R04969, EC 1.3.1.9). Catalysed by enoyl-[acyl-carrier protein] reductase / trans-2-enoyl-CoA reductase (NAD+): QR722_16965.

Reaction sequence 2:
(1) Palmitoyl-CoA <=> trans-Hexadec-2-enoyl-CoA. Palmitoyl-CoA + FAD <=> trans-Hexadec-2-enoyl-CoA + FADH2 (R01279, EC 1.3.8.7, 1.3.8.8, 1.3.99.-). Catalysed by acyl-CoA dehydrogenase: QR722_06760, QR722_14560; long-chain-acyl-CoA dehydrogenase: QR722_06350; acyl-CoA dehydrogenase: fadE (QR722_08940), QR722_14165.
(2) trans-Hexadec-2-enoyl-CoA <=> (S)-3-Hydroxyhexadecanoyl-CoA. (S)-3-Hydroxyhexadecanoyl-CoA <=> trans-Hexadec-2-enoyl-CoA + H2O (R04738, EC 4.2.1.17). Catalysed by 3-hydroxyacyl-CoA dehydrogenase / enoyl-CoA hydratase / 3-hydroxybutyryl-CoA epimerase: fadJ (QR722_06210), QR722_06345; 3-hydroxyacyl-CoA dehydrogenase / enoyl-CoA hydratase / 3-hydroxybutyryl-CoA epimerase / enoyl-CoA isomerase: fadB (QR722_17295).
(3) (S)-3-Hydroxyhexadecanoyl-CoA <=> 3-Oxopalmitoyl-CoA. (S)-3-Hydroxyhexadecanoyl-CoA + NAD+ <=> 3-Oxopalmitoyl-CoA + NADH + H+ (R04737, EC 1.1.1.35). Catalysed by 3-hydroxyacyl-CoA dehydrogenase / enoyl-CoA hydratase / 3-hydroxybutyryl-CoA epimerase: fadJ, QR722_06345; 3-hydroxyacyl-CoA dehydrogenase / enoyl-CoA hydratase / 3-hydroxybutyryl-CoA epimerase / enoyl-CoA isomerase: fadB; 3-hydroxyacyl-CoA dehydrogenase: QR722_06810.
(4) 3-Oxopalmitoyl-CoA <=> Tetradecanoyl-CoA + Acetyl-CoA. Tetradecanoyl-CoA + Acetyl-CoA <=> CoA + 3-Oxopalmitoyl-CoA (R03991, EC 2.3.1.16). Catalysed by acetyl-CoA acyltransferase: fadI (QR722_06205), fadA (QR722_17300).
(5) Tetradecanoyl-CoA <=> trans-Tetradec-2-enoyl-CoA. Tetradecanoyl-CoA + FAD <=> trans-Tetradec-2-enoyl-CoA + FADH2 (R03990, EC 1.3.8.7, 1.3.8.8, 1.3.99.-). Catalysed by acyl-CoA dehydrogenase: QR722_06760, QR722_14560; long-chain-acyl-CoA dehydrogenase: QR722_06350; acyl-CoA dehydrogenase: fadE, QR722_14165.
(6) trans-Tetradec-2-enoyl-CoA <=> (S)-3-Hydroxytetradecanoyl-CoA. (S)-3-Hydroxytetradecanoyl-CoA <=> trans-Tetradec-2-enoyl-CoA + H2O (R04740, EC 4.2.1.17). Catalysed by 3-hydroxyacyl-CoA dehydrogenase / enoyl-CoA hydratase / 3-hydroxybutyryl-CoA epimerase: fadJ, QR722_06345; 3-hydroxyacyl-CoA dehydrogenase / enoyl-CoA hydratase / 3-hydroxybutyryl-CoA epimerase / enoyl-CoA isomerase: fadB.
(7) (S)-3-Hydroxytetradecanoyl-CoA <=> 3-Oxotetradecanoyl-CoA. (S)-3-Hydroxytetradecanoyl-CoA + NAD+ <=> 3-Oxotetradecanoyl-CoA + NADH (R04739, EC 1.1.1.35). Catalysed by 3-hydroxyacyl-CoA dehydrogenase / enoyl-CoA hydratase / 3-hydroxybutyryl-CoA epimerase: fadJ, QR722_06345; 3-hydroxyacyl-CoA dehydrogenase / enoyl-CoA hydratase / 3-hydroxybutyryl-CoA epimerase / enoyl-CoA isomerase: fadB; 3-hydroxyacyl-CoA dehydrogenase: QR722_06810.
(8) 3-Oxotetradecanoyl-CoA <=> Lauroyl-CoA + Acetyl-CoA. Lauroyl-CoA + Acetyl-CoA <=> CoA + 3-Oxotetradecanoyl-CoA (R03858, EC 2.3.1.16). Catalysed by acetyl-CoA acyltransferase: fadI, fadA.
(9) Lauroyl-CoA <=> 2-trans-Dodecenoyl-CoA. Lauroyl-CoA + FAD <=> 2-trans-Dodecenoyl-CoA + FADH2 (R03857, EC 1.3.8.7, 1.3.8.8, 1.3.99.-). Catalysed by acyl-CoA dehydrogenase: QR722_06760, QR722_14560; long-chain-acyl-CoA dehydrogenase: QR722_06350; acyl-CoA dehydrogenase: fadE, QR722_14165.
(10) 2-trans-Dodecenoyl-CoA <=> (S)-3-Hydroxydodecanoyl-CoA. (S)-3-Hydroxydodecanoyl-CoA <=> 2-trans-Dodecenoyl-CoA + H2O (R04170, EC 4.2.1.17). Catalysed by 3-hydroxyacyl-CoA dehydrogenase / enoyl-CoA hydratase / 3-hydroxybutyryl-CoA epimerase: fadJ, QR722_06345; 3-hydroxyacyl-CoA dehydrogenase / enoyl-CoA hydratase / 3-hydroxybutyryl-CoA epimerase / enoyl-CoA isomerase: fadB.
(11) (S)-3-Hydroxydodecanoyl-CoA <=> 3-Oxododecanoyl-CoA. (S)-3-Hydroxydodecanoyl-CoA + NAD+ <=> 3-Oxododecanoyl-CoA + NADH + H+ (R04741, EC 1.1.1.35). Catalysed by 3-hydroxyacyl-CoA dehydrogenase / enoyl-CoA hydratase / 3-hydroxybutyryl-CoA epimerase: fadJ, QR722_06345; 3-hydroxyacyl-CoA dehydrogenase / enoyl-CoA hydratase / 3-hydroxybutyryl-CoA epimerase / enoyl-CoA isomerase: fadB; 3-hydroxyacyl-CoA dehydrogenase: QR722_06810.
(12) 3-Oxododecanoyl-CoA <=> Decanoyl-CoA + Acetyl-CoA. Decanoyl-CoA + Acetyl-CoA <=> CoA + 3-Oxododecanoyl-CoA (R04742, EC 2.3.1.16). Catalysed by acetyl-CoA acyltransferase: fadI, fadA.
(13) Decanoyl-CoA <=> trans-Dec-2-enoyl-CoA. Decanoyl-CoA + FAD <=> trans-Dec-2-enoyl-CoA + FADH2 (R04754, EC 1.3.8.7, 1.3.8.8, 1.3.99.-). Catalysed by acyl-CoA dehydrogenase: QR722_06760, QR722_14560; long-chain-acyl-CoA dehydrogenase: QR722_06350; acyl-CoA dehydrogenase: fadE, QR722_14165.
(14) trans-Dec-2-enoyl-CoA <=> (S)-Hydroxydecanoyl-CoA. (S)-Hydroxydecanoyl-CoA <=> trans-Dec-2-enoyl-CoA + H2O (R04744, EC 4.2.1.17). Catalysed by 3-hydroxyacyl-CoA dehydrogenase / enoyl-CoA hydratase / 3-hydroxybutyryl-CoA epimerase: fadJ, QR722_06345; 3-hydroxyacyl-CoA dehydrogenase / enoyl-CoA hydratase / 3-hydroxybutyryl-CoA epimerase / enoyl-CoA isomerase: fadB.
(15) (S)-Hydroxydecanoyl-CoA <=> 3-Oxodecanoyl-CoA. (S)-Hydroxydecanoyl-CoA + NAD+ <=> 3-Oxodecanoyl-CoA + NADH + H+ (R04743, EC 1.1.1.35). Catalysed by 3-hydroxyacyl-CoA dehydrogenase: QR722_06810.
(16) 3-Oxodecanoyl-CoA <=> Octanoyl-CoA + Acetyl-CoA. Octanoyl-CoA + Acetyl-CoA <=> CoA + 3-Oxodecanoyl-CoA (R03778, EC 2.3.1.16). Catalysed by acetyl-CoA acyltransferase: fadI, fadA.
(17) Octanoyl-CoA <=> trans-Oct-2-enoyl-CoA. Octanoyl-CoA + FAD <=> trans-Oct-2-enoyl-CoA + FADH2 (R03777, EC 1.3.8.7, 1.3.8.8, 1.3.99.-). Catalysed by acyl-CoA dehydrogenase: QR722_06760, QR722_14560; long-chain-acyl-CoA dehydrogenase: QR722_06350; acyl-CoA dehydrogenase: fadE, QR722_14165.
(18) trans-Oct-2-enoyl-CoA <=> (S)-3-Hydroxyoctanoyl-CoA. (S)-3-Hydroxyoctanoyl-CoA <=> trans-Oct-2-enoyl-CoA + H2O (R04746, EC 4.2.1.17). Catalysed by 3-hydroxyacyl-CoA dehydrogenase / enoyl-CoA hydratase / 3-hydroxybutyryl-CoA epimerase: fadJ, QR722_06345; 3-hydroxyacyl-CoA dehydrogenase / enoyl-CoA hydratase / 3-hydroxybutyryl-CoA epimerase / enoyl-CoA isomerase: fadB.
(19) (S)-3-Hydroxyoctanoyl-CoA <=> 3-Oxooctanoyl-CoA. (S)-3-Hydroxyoctanoyl-CoA + NAD+ <=> 3-Oxooctanoyl-CoA + NADH + H+ (R04745, EC 1.1.1.35). Catalysed by 3-hydroxyacyl-CoA dehydrogenase / enoyl-CoA hydratase / 3-hydroxybutyryl-CoA epimerase: fadJ, QR722_06345; 3-hydroxyacyl-CoA dehydrogenase / enoyl-CoA hydratase / 3-hydroxybutyryl-CoA epimerase / enoyl-CoA isomerase: fadB; 3-hydroxyacyl-CoA dehydrogenase: QR722_06810.
(20) 3-Oxooctanoyl-CoA <=> Hexanoyl-CoA + Acetyl-CoA. Hexanoyl-CoA + Acetyl-CoA <=> CoA + 3-Oxooctanoyl-CoA (R04747, EC 2.3.1.16). Catalysed by acetyl-CoA acyltransferase: fadI, fadA.
(21) Hexanoyl-CoA <=> trans-Hex-2-enoyl-CoA. Hexanoyl-CoA + FAD <=> trans-Hex-2-enoyl-CoA + FADH2 (R04751, EC 1.3.8.7, 1.3.8.8, 1.3.99.-). Catalysed by acyl-CoA dehydrogenase: QR722_06760, QR722_14560; long-chain-acyl-CoA dehydrogenase: QR722_06350; acyl-CoA dehydrogenase: fadE, QR722_14165.
(22) trans-Hex-2-enoyl-CoA <=> (S)-Hydroxyhexanoyl-CoA. (S)-Hydroxyhexanoyl-CoA <=> trans-Hex-2-enoyl-CoA + H2O (R04749, EC 4.2.1.17). Catalysed by 3-hydroxyacyl-CoA dehydrogenase / enoyl-CoA hydratase / 3-hydroxybutyryl-CoA epimerase: fadJ, QR722_06345; 3-hydroxyacyl-CoA dehydrogenase / enoyl-CoA hydratase / 3-hydroxybutyryl-CoA epimerase / enoyl-CoA isomerase: fadB.
(23) (S)-Hydroxyhexanoyl-CoA <=> 3-Oxohexanoyl-CoA. (S)-Hydroxyhexanoyl-CoA + NAD+ <=> 3-Oxohexanoyl-CoA + NADH + H+ (R04748, EC 1.1.1.35). Catalysed by 3-hydroxyacyl-CoA dehydrogenase / enoyl-CoA hydratase / 3-hydroxybutyryl-CoA epimerase: fadJ, QR722_06345; 3-hydroxyacyl-CoA dehydrogenase / enoyl-CoA hydratase / 3-hydroxybutyryl-CoA epimerase / enoyl-CoA isomerase: fadB; 3-hydroxyacyl-CoA dehydrogenase: QR722_06810.
(24) 3-Oxohexanoyl-CoA <=> Butanoyl-CoA + Acetyl-CoA. Acetyl-CoA + Butanoyl-CoA <=> CoA + 3-Oxohexanoyl-CoA (R01177, EC 2.3.1.16, 2.3.1.9). Catalysed by acetyl-CoA C-acetyltransferase: QR722_04540, QR722_06340, QR722_06815; acetyl-CoA acyltransferase: fadI, fadA.
(25) Butanoyl-CoA <=> Crotonoyl-CoA. Butanoyl-CoA + FAD <=> FADH2 + Crotonoyl-CoA (R01175, EC 1.3.8.7, 1.3.99.-). Catalysed by acyl-CoA dehydrogenase: QR722_06760, QR722_14560; acyl-CoA dehydrogenase: fadE, QR722_14165.
(26) Crotonoyl-CoA <=> (S)-3-Hydroxybutanoyl-CoA. (S)-3-Hydroxybutanoyl-CoA <=> Crotonoyl-CoA + H2O (R03026, EC 4.2.1.17). Catalysed by 3-hydroxyacyl-CoA dehydrogenase / enoyl-CoA hydratase / 3-hydroxybutyryl-CoA epimerase: fadJ, QR722_06345; 3-hydroxyacyl-CoA dehydrogenase / enoyl-CoA hydratase / 3-hydroxybutyryl-CoA epimerase / enoyl-CoA isomerase: fadB.
(27) (S)-3-Hydroxybutanoyl-CoA <=> Acetoacetyl-CoA. (S)-3-Hydroxybutanoyl-CoA + NAD+ <=> Acetoacetyl-CoA + NADH + H+ (R01975, EC 1.1.1.35). Catalysed by 3-hydroxyacyl-CoA dehydrogenase / enoyl-CoA hydratase / 3-hydroxybutyryl-CoA epimerase: fadJ, QR722_06345; 3-hydroxyacyl-CoA dehydrogenase / enoyl-CoA hydratase / 3-hydroxybutyryl-CoA epimerase / enoyl-CoA isomerase: fadB; 3-hydroxyacyl-CoA dehydrogenase: QR722_06810.
(28) Acetoacetyl-CoA <=> Acetyl-CoA. 2 Acetyl-CoA <=> CoA + Acetoacetyl-CoA (R00238, EC 2.3.1.16, 2.3.1.9). Catalysed by acetyl-CoA C-acetyltransferase: QR722_04540, QR722_06340, QR722_06815; acetyl-CoA acyltransferase: fadI, fadA.

Reaction sequence 3 (genes listed for only part of it):
(1) GTP <=> Formamidopyrimidine nucleoside triphosphate. GTP + H2O <=> Formamidopyrimidine nucleoside triphosphate (R00428, EC 3.5.4.16). Catalysed by GTP cyclohydrolase IA: folE (QR722_16535).
(2) Formamidopyrimidine nucleoside triphosphate <=> 2,5-Diaminopyrimidine nucleoside triphosphate. Formamidopyrimidine nucleoside triphosphate + H2O <=> 2,5-Diaminopyrimidine nucleoside triphosphate + Formate (R05046, EC 3.5.4.16). Catalysed by GTP cyclohydrolase IA: folE.
(3) 2,5-Diaminopyrimidine nucleoside triphosphate <=> 2,5-Diamino-6-(5'-triphosphoryl-3',4'-trihydroxy-2'-oxopentyl)-amino-4-oxopyrimidine (R05048, EC 3.5.4.16). Catalysed by GTP cyclohydrolase IA: folE.
(4) 2,5-Diamino-6-(5'-triphosphoryl-3',4'-trihydroxy-2'-oxopentyl)-amino-4-oxopyrimidine <=> 7,8-Dihydroneopterin 3'-triphosphate. 7,8-Dihydroneopterin 3'-triphosphate + H2O <=> 2,5-Diamino-6-(5'-triphosphoryl-3',4'-trihydroxy-2'-oxopentyl)-amino-4-oxopyrimidine (R04639, EC 3.5.4.16). Catalysed by GTP cyclohydrolase IA: folE.
(5) 7,8-Dihydroneopterin 3'-triphosphate <=> Dihydroneopterin phosphate. 7,8-Dihydroneopterin 3'-triphosphate + H2O <=> Dihydroneopterin phosphate + Diphosphate (R04638, EC 3.6.1.67). Catalysed by dihydroneopterin triphosphate diphosphatase: nudB (QR722_12270).
(6) Dihydroneopterin phosphate <=> 7,8-Dihydroneopterin. Reaction R04621. No gene is listed for this step.
- Alternative to steps 5-6: 7,8-Dihydroneopterin 3'-triphosphate <=> 7,8-Dihydroneopterin. 7,8-Dihydroneopterin 3'-triphosphate + 3 H2O <=> 7,8-Dihydroneopterin + 3 Orthophosphate (R04620, EC 3.1.3.1). Catalysed by alkaline phosphatase: QR722_06260, QR722_06265, QR722_14025; alkaline phosphatase D: QR722_00805.
(7) 7,8-Dihydroneopterin <=> 6-(Hydroxymethyl)-7,8-dihydropterin. 7,8-Dihydroneopterin <=> Glycolaldehyde + 6-(Hydroxymethyl)-7,8-dihydropterin (R03504, EC 4.1.2.25). Catalysed by 7,8-dihydroneopterin aldolase/epimerase/oxygenase: folB (QR722_15760).
(8) 6-(Hydroxymethyl)-7,8-dihydropterin <=> 6-Hydroxymethyl-7,8-dihydropterin diphosphate. ATP + 6-(Hydroxymethyl)-7,8-dihydropterin <=> AMP + 6-Hydroxymethyl-7,8-dihydropterin diphosphate (R03503, EC 2.7.6.3). Catalysed by 2-amino-4-hydroxy-6-hydroxymethyldihydropteridine diphosphokinase: folK (QR722_15755), folK (QR722_17735).
(9) From the product of step 7: 6-(Hydroxymethyl)-7,8-dihydropterin <=> Dihydropteroate. 6-(Hydroxymethyl)-7,8-dihydropterin + 4-Aminobenzoate <=> Dihydropteroate + H2O (R03066, EC 2.5.1.15). Catalysed by dihydropteroate synthase: folP (QR722_10570).
(10) From the product of step 8: 6-Hydroxymethyl-7,8-dihydropterin diphosphate <=> Dihydropteroate. 6-Hydroxymethyl-7,8-dihydropterin diphosphate + 4-Aminobenzoate <=> Diphosphate + Dihydropteroate (R03067, EC 2.5.1.15). Catalysed by dihydropteroate synthase: folP.
(11) Dihydropteroate <=> Dihydrofolate. ATP + Dihydropteroate + L-Glutamate <=> ADP + Orthophosphate + Dihydrofolate (R02237, EC 6.3.2.12, 6.3.2.17). Catalysed by dihydrofolate synthase / folylpolyglutamate synthase: folC (QR722_13175).
(12) Dihydrofolate <=> Tetrahydrofolate. Tetrahydrofolate + NAD+ <=> Dihydrofolate + NADH + H+ (R00936, EC 1.5.1.3). Catalysed by dihydrofolate reductase: folA (QR722_17245); dihydromonapterin reductase / dihydrofolate reductase: folM (QR722_01895). Alternatively: Tetrahydrofolate + NADP+ <=> Dihydrofolate + NADPH + H+ (R00939, EC 1.5.1.3). Catalysed by dihydrofolate reductase: folA; dihydromonapterin reductase / dihydrofolate reductase: folM.

Reaction sequence 4:
(1) Acetyl-CoA + Oxaloacetate <=> Citrate. Citrate + CoA <=> Acetyl-CoA + H2O + Oxaloacetate (R00351, EC 2.3.3.1, 2.3.3.5). Catalysed by citrate synthase: gltA (QR722_08030), QR722_12565; 2-methylcitrate synthase: prpC (QR722_14665).
(2) Citrate <=> Isocitrate. Citrate <=> cis-Aconitate + H2O (R01325, EC 4.2.1.3). Catalysed by aconitate hydratase 2 / 2-methylisocitrate dehydratase: acnB (QR722_03850). Then: Isocitrate <=> cis-Aconitate + H2O (R01900, EC 4.2.1.3). Catalysed by aconitate hydratase 2 / 2-methylisocitrate dehydratase: acnB. Alternatively: Citrate <=> Isocitrate (R01324, EC 4.2.1.3). Catalysed by aconitate hydratase 2 / 2-methylisocitrate dehydratase: acnB.
(3) Isocitrate <=> 2-Oxoglutarate. Isocitrate + NADP+ <=> Oxalosuccinate + NADPH + H+ (R01899, EC 1.1.1.42). Catalysed by isocitrate dehydrogenase: QR722_08625. Then: Oxalosuccinate <=> 2-Oxoglutarate + CO2 (R00268, EC 1.1.1.42). Catalysed by isocitrate dehydrogenase: QR722_08625. Alternatively: Isocitrate + NADP+ <=> 2-Oxoglutarate + CO2 + NADPH + H+ (R00267, EC 1.1.1.42). Catalysed by isocitrate dehydrogenase: QR722_08625. Alternatively: Isocitrate + NAD+ <=> 2-Oxoglutarate + CO2 + NADH + H+ (R00709, EC 1.1.1.41). Catalysed by isocitrate dehydrogenase (NAD+): QR722_05075.
(4) 2-Oxoglutarate + Enzyme N6-(lipoyl)lysine => [Dihydrolipoyllysine-residue succinyltransferase] S-succinyldihydrolipoyllysine. 2-Oxoglutarate + Thiamin diphosphate <=> 3-Carboxy-1-hydroxypropyl-ThPP + CO2 (R00621, EC 1.2.4.2). Catalysed by 2-oxoglutarate dehydrogenase E1 component: sucA (QR722_08055). Then: 3-Carboxy-1-hydroxypropyl-ThPP + Enzyme N6-(lipoyl)lysine <=> [Dihydrolipoyllysine-residue succinyltransferase] S-succinyldihydrolipoyllysine + Thiamin diphosphate (R03316, EC 1.2.4.2). Catalysed by 2-oxoglutarate dehydrogenase E1 component: sucA. Alternatively: 2-Oxoglutarate + Enzyme N6-(lipoyl)lysine <=> [Dihydrolipoyllysine-residue succinyltransferase] S-succinyldihydrolipoyllysine + CO2 (R01700, EC 1.2.4.2). Catalysed by 2-oxoglutarate dehydrogenase E1 component: sucA.
(5) [Dihydrolipoyllysine-residue succinyltransferase] S-succinyldihydrolipoyllysine => Succinyl-CoA + Enzyme N6-(dihydrolipoyl)lysine. Succinyl-CoA + Enzyme N6-(dihydrolipoyl)lysine <=> CoA + [Dihydrolipoyllysine-residue succinyltransferase] S-succinyldihydrolipoyllysine (R02570, EC 2.3.1.61). Catalysed by 2-oxoglutarate dehydrogenase E2 component (dihydrolipoamide succinyltransferase): odhB (QR722_08060).
(6) Enzyme N6-(dihydrolipoyl)lysine <=> Enzyme N6-(lipoyl)lysine. Enzyme N6-(dihydrolipoyl)lysine + NAD+ <=> Enzyme N6-(lipoyl)lysine + NADH + H+ (R07618, EC 1.8.1.4). Catalysed by dihydrolipoyl dehydrogenase: lpdA (QR722_04020), QR722_04935.
(7) Succinyl-CoA <=> Succinate. ATP + Succinate + CoA <=> ADP + Orthophosphate + Succinyl-CoA (R00405, EC 6.2.1.5). Catalysed by succinyl-CoA synthetase alpha subunit: sucD (QR722_08070); succinyl-CoA synthetase beta subunit: sucC (QR722_08065).
(8) Succinate <=> Fumarate. Quinone + Succinate <=> Hydroquinone + Fumarate (R02164, EC 1.3.5.1). Catalysed by succinate dehydrogenase flavoprotein subunit: sdhA (QR722_08045); succinate dehydrogenase iron-sulfur subunit: QR722_08050; succinate dehydrogenase cytochrome b subunit: sdhC (QR722_08035); succinate dehydrogenase membrane anchor subunit: sdhD (QR722_08040).
(9) Fumarate <=> (S)-Malate. (S)-Malate <=> Fumarate + H2O (R01082, EC 4.2.1.2). Catalysed by fumarate hydratase, class I: QR722_08315; fumarate hydratase, class II: QR722_19110.
(10) (S)-Malate <=> Oxaloacetate. (S)-Malate + NAD+ <=> Oxaloacetate + NADH + H+ (R00342, EC 1.1.1.37). Catalysed by malate dehydrogenase: mdh (QR722_15895).

Reaction sequence 5:
(1) beta-D-Glucose 6-phosphate <=> D-Glucono-1,5-lactone 6-phosphate. beta-D-Glucose 6-phosphate + NADP+ <=> D-Glucono-1,5-lactone 6-phosphate + NADPH + H+ (R02736, EC 1.1.1.363, 1.1.1.49). Catalysed by glucose-6-phosphate 1-dehydrogenase: zwf (QR722_08710). Alternatively: beta-D-Glucose 6-phosphate + NAD+ <=> D-Glucono-1,5-lactone 6-phosphate + NADH + H+ (R10907, EC 1.1.1.363). Catalysed by glucose-6-phosphate 1-dehydrogenase: zwf.
(2) D-Glucono-1,5-lactone 6-phosphate <=> 6-Phospho-D-gluconate. D-Glucono-1,5-lactone 6-phosphate + H2O <=> 6-Phospho-D-gluconate (R02035, EC 3.1.1.31). Catalysed by 6-phosphogluconolactonase: pgl (QR722_08715).
(3) 6-Phospho-D-gluconate <=> D-Ribulose 5-phosphate. 6-Phospho-D-gluconate + NADP+ <=> D-Ribulose 5-phosphate + CO2 + NADPH + H+ (R01528, EC 1.1.1.44). Catalysed by 6-phosphogluconate dehydrogenase: gnd (QR722_06720). Alternatively: 6-Phospho-D-gluconate + NAD+ <=> D-Ribulose 5-phosphate + CO2 + NADH + H+ (R10221, EC 1.1.1.343). Catalysed by 6-phosphogluconate dehydrogenase: gnd.
(4) D-Ribulose 5-phosphate <=> D-Xylulose 5-phosphate (R01529, EC 5.1.3.1). Catalysed by ribulose-phosphate 3-epimerase: rpe (QR722_02905).
(5) From the product of step 3: D-Ribulose 5-phosphate <=> D-Ribose 5-phosphate. D-Ribose 5-phosphate <=> D-Ribulose 5-phosphate (R01056, EC 5.3.1.6). Catalysed by ribose 5-phosphate isomerase A: rpiA (QR722_04080).
(6) D-Ribose 5-phosphate + D-Xylulose 5-phosphate <=> Sedoheptulose 7-phosphate + D-Glyceraldehyde 3-phosphate. Sedoheptulose 7-phosphate + D-Glyceraldehyde 3-phosphate <=> D-Ribose 5-phosphate + D-Xylulose 5-phosphate (R01641, EC 2.2.1.1). Catalysed by transketolase: QR722_06005, QR722_06010, tkt (QR722_15055).
(7) Sedoheptulose 7-phosphate + D-Glyceraldehyde 3-phosphate <=> D-Erythrose 4-phosphate + D-Fructose 6-phosphate (R08575, EC 2.2.1.2). Catalysed by transaldolase: tal (QR722_15200).
(8) D-Erythrose 4-phosphate + D-Xylulose 5-phosphate <=> D-Fructose 6-phosphate + D-Glyceraldehyde 3-phosphate. D-Fructose 6-phosphate + D-Glyceraldehyde 3-phosphate <=> D-Erythrose 4-phosphate + D-Xylulose 5-phosphate (R01067, EC 2.2.1.1). Catalysed by transketolase: QR722_06005, QR722_06010, tkt.
(9) D-Fructose 6-phosphate <=> alpha-D-Glucose 6-phosphate. alpha-D-Glucose 6-phosphate <=> D-Fructose 6-phosphate (R13199, EC 5.3.1.9). Catalysed by glucose-6-phosphate isomerase: pgi (QR722_15205).
(10) alpha-D-Glucose 6-phosphate <=> beta-D-Glucose 6-phosphate (R02739, EC 5.1.3.15, 5.3.1.9). Catalysed by glucose-6-phosphate 1-epimerase: QR722_10800; glucose-6-phosphate isomerase: pgi.

Reaction sequence 6:
(1) Pyruvate <=> (S)-2-Acetolactate. (S)-2-Acetolactate + CO2 <=> 2 Pyruvate (R00226, EC 2.2.1.6). Catalysed by acetolactate synthase I/II/III large subunit: QR722_03245, QR722_17140; acetolactate synthase I/III small subunit: ilvN (QR722_03250).
(2) (S)-2-Acetolactate <=> 3-Hydroxy-3-methyl-2-oxobutanoic acid (R05071, EC 1.1.1.86). Catalysed by ketol-acid reductoisomerase: ilvC (QR722_18840).
(3) 3-Hydroxy-3-methyl-2-oxobutanoic acid => (R)-2,3-Dihydroxy-3-methylbutanoate. (R)-2,3-Dihydroxy-3-methylbutanoate + NADP+ <=> 3-Hydroxy-3-methyl-2-oxobutanoic acid + NADPH + H+ (R04440, EC 1.1.1.86). Catalysed by ketol-acid reductoisomerase: ilvC.
- Alternative to steps 2-3: (S)-2-Acetolactate => (R)-2,3-Dihydroxy-3-methylbutanoate. (R)-2,3-Dihydroxy-3-methylbutanoate + NADP+ <=> (S)-2-Acetolactate + NADPH + H+ (R04439, EC 1.1.1.86). Catalysed by ketol-acid reductoisomerase: ilvC.
(4) (R)-2,3-Dihydroxy-3-methylbutanoate <=> 3-Methyl-2-oxobutanoic acid. (R)-2,3-Dihydroxy-3-methylbutanoate <=> 3-Methyl-2-oxobutanoic acid + H2O (R04441, EC 4.2.1.9). Catalysed by dihydroxy-acid dehydratase: ilvD (QR722_18820).
(5) 3-Methyl-2-oxobutanoic acid <=> L-Valine. L-Valine + 2-Oxoglutarate <=> 3-Methyl-2-oxobutanoic acid + L-Glutamate (R01214, EC 2.6.1.42). Catalysed by branched-chain amino acid aminotransferase: QR722_14405.
(6) New starting compound: 2-Oxobutanoate <=> (S)-2-Aceto-2-hydroxybutanoate. Pyruvate + 2-Oxobutanoate <=> (S)-2-Aceto-2-hydroxybutanoate + CO2 (R08648, EC 2.2.1.6). Catalysed by acetolactate synthase I/II/III large subunit: QR722_03245, QR722_17140; acetolactate synthase I/III small subunit: ilvN.
(7) (S)-2-Aceto-2-hydroxybutanoate <=> (R)-3-Hydroxy-3-methyl-2-oxopentanoate (R05069, EC 1.1.1.86). Catalysed by ketol-acid reductoisomerase: ilvC.
(8) (R)-3-Hydroxy-3-methyl-2-oxopentanoate => (R)-2,3-Dihydroxy-3-methylpentanoate. (R)-2,3-Dihydroxy-3-methylpentanoate + NADP+ <=> (R)-3-Hydroxy-3-methyl-2-oxopentanoate + NADPH + H+ (R05068, EC 1.1.1.86). Catalysed by ketol-acid reductoisomerase: ilvC.
(9) (R)-2,3-Dihydroxy-3-methylpentanoate <=> (S)-3-Methyl-2-oxopentanoic acid. (R)-2,3-Dihydroxy-3-methylpentanoate <=> (S)-3-Methyl-2-oxopentanoic acid + H2O (R05070, EC 4.2.1.9). Catalysed by dihydroxy-acid dehydratase: ilvD.
(10) (S)-3-Methyl-2-oxopentanoic acid <=> L-Isoleucine. L-Isoleucine + 2-Oxoglutarate <=> (S)-3-Methyl-2-oxopentanoic acid + L-Glutamate (R02199, EC 2.6.1.42). Catalysed by branched-chain amino acid aminotransferase: QR722_14405.

Reaction sequence 7:
(1) 5-Phospho-alpha-D-ribose 1-diphosphate + L-Glutamine <=> 5-Phosphoribosylamine. 5-Phosphoribosylamine + Diphosphate + L-Glutamate <=> L-Glutamine + 5-Phospho-alpha-D-ribose 1-diphosphate + H2O (R01072, EC 2.4.2.14). Catalysed by amidophosphoribosyltransferase: purF (QR722_13160).
(2) 5-Phosphoribosylamine <=> 5'-Phosphoribosylglycinamide. ATP + 5-Phosphoribosylamine + Glycine <=> ADP + Orthophosphate + 5'-Phosphoribosylglycinamide (R04144, EC 6.3.4.13). Catalysed by phosphoribosylamine---glycine ligase: purD (QR722_18425).
(3) 5'-Phosphoribosylglycinamide <=> 5'-Phosphoribosyl-N-formylglycinamide. 10-Formyltetrahydrofolate + 5'-Phosphoribosylglycinamide <=> Tetrahydrofolate + 5'-Phosphoribosyl-N-formylglycinamide (R04325, EC 2.1.2.2). Catalysed by phosphoribosylglycinamide formyltransferase 1: purN (QR722_08950).
(4) 5'-Phosphoribosyl-N-formylglycinamide <=> 2-(Formamido)-N1-(5'-phosphoribosyl)acetamidine. ATP + 5'-Phosphoribosyl-N-formylglycinamide + L-Glutamine + H2O <=> ADP + Orthophosphate + 2-(Formamido)-N1-(5'-phosphoribosyl)acetamidine + L-Glutamate (R04463, EC 6.3.5.3). Catalysed by phosphoribosylformylglycinamidine synthase: purL (QR722_05675).
(5) 2-(Formamido)-N1-(5'-phosphoribosyl)acetamidine <=> Aminoimidazole ribotide. ATP + 2-(Formamido)-N1-(5'-phosphoribosyl)acetamidine <=> ADP + Orthophosphate + Aminoimidazole ribotide (R04208, EC 6.3.3.1). Catalysed by phosphoribosylformylglycinamidine cyclo-ligase: purM (QR722_08955).
(6) Aminoimidazole ribotide <=> 5-Carboxyamino-1-(5-phospho-D-ribosyl)imidazole. ATP + Aminoimidazole ribotide + HCO3- <=> ADP + Orthophosphate + 5-Carboxyamino-1-(5-phospho-D-ribosyl)imidazole (R07404, EC 6.3.4.18). Catalysed by 5-(carboxyamino)imidazole ribonucleotide synthase: QR722_02235.
(7) 5-Carboxyamino-1-(5-phospho-D-ribosyl)imidazole <=> 1-(5-Phospho-D-ribosyl)-5-amino-4-imidazolecarboxylate (R07405, EC 5.4.99.18). Catalysed by 5-(carboxyamino)imidazole ribonucleotide mutase: purE (QR722_02230).

This pathway is Metabolic pathways - Aliiglaciecola sp. LCG003.
KEGG pathway alii01100
Class: Pathway map
